One subsystem of AGORA2 Lactobacillus paracasei BD II, a genome-scale metabolic model of Lactobacillus paracasei BD II, version 2.01: 4 reactions and 7 genes.
Reactions are grouped by the subsystem they have in other AGORA2 strains.

1. Adenine Phosphoribosyltransferase, EC 2.4.2.7, 2.4.2.8
   Adenine + 5-Phospho-alpha-D-ribose 1-diphosphate → AMP + Diphosphate  (cytoplasm)
   Genes: WP_003565731.1 or LCBD_RS08605

2. Guanine Phosphoribosyltransferase, EC 2.4.2.22, 2.4.2.7, 2.4.2.8
   Guanine + 5-Phospho-alpha-D-ribose 1-diphosphate → GMP + Diphosphate  (cytoplasm)
   Genes: LCBD_RS13165

3. Hypoxanthine Phosphoribosyltransferase (Hypoxanthine), EC 2.4.2.8
   Hypoxanthine + 5-Phospho-alpha-D-ribose 1-diphosphate → IMP + Diphosphate  (cytoplasm)
   Genes: LCBD_RS13165

4. uracil phosphoribosyltransferase, EC 2.4.2.9
   5-Phospho-alpha-D-ribose 1-diphosphate + uracil → Diphosphate + UMP  (cytoplasm)
   Genes: LCBD_RS08155 and (WP_003564957.1 or WP_003588094.1 or LCBD_RS08155 or LCBD_RS06720)

Genes: WP_003565731.1, LCBD_RS08605, LCBD_RS13165, LCBD_RS08155, WP_003564957.1, WP_003588094.1, LCBD_RS06720

Subsystem: Nucleotide salvage pathway